Cell Envelope Biosynthesis in an organism or community that the file does not name
Subsystem of SRR9205606.asm1 (Gibbons-Lab/2021_microbiome_course_data), a genome-scale metabolic model of an organism or community that the file does not name. It holds 42 reactions and 34 genes.
The model file names no subsystems; reactions are grouped by the subsystem or pathway that their identifiers have in BiGG, VMH, KEGG or MetaCyc, so a group may be only a fragment of its pathway.

- (R)-3-Hydroxyoctanoyl-[acyl-carrier protein] => H2O + Trans-Oct-2-enoyl-[acyl-carrier protein] in the cytosol. 3-hydroxyacyl-[acyl-carrier-protein] dehydratase (n-C8:0) (EC 2.3.1.-, 2.3.1.85, 2.3.1.86, 4.2.1.58, 4.2.1.59, 4.2.1.61), encoded by k141_87_7.
- H+ + NADH + Trans-Oct-2-enoyl-[acyl-carrier protein] => NAD+ + Octanoyl-ACP (n-C8:0ACP) in the cytosol. Enoyl-[acyl-carrier-protein] reductase (NADH) (n-C8:0) (EC 2.3.1.-), encoded by k141_108_186.
- H2O + Octanoyl-ACP (n-C8:0ACP) => Acyl carrier protein + H+ + Octanoate (n-C8:0) in the cytosol. Fatty-acyl-ACP hydrolase (EC 3.1.2.21), no gene assigned.
- Acyl carrier protein + ATP + Tetradecenoate (n-C14:1) => AMP + Diphosphate + Cis-tetradec-7-enoyl-[acyl-carrier protein] (n-C14:1) in the cytosol. Acyl-[acyl-carrier-protein] synthetase  (n-C14:1) (EC 6.2.1.20), encoded by k141_105_48 or k141_95_27 or (k141_105_48 and k141_57_91).
- Acyl carrier protein + ATP + Hexadecenoate (n-C16:1) => AMP + Cis-hexadec-9-enoyl-[acyl-carrier protein] (n-C16:1) + Diphosphate in the cytosol. Acyl-[acyl-carrier-protein] synthetase  (n-C16:1), encoded by k141_105_48 or k141_95_27 or (k141_105_48 and k141_57_91).
- Acyl carrier protein + ATP + Dodecanoate (n-C12:0) => AMP + Dodecanoyl-ACP (n-C12:0ACP) + Diphosphate in the cytosol. Acyl-[acyl-carrier-protein] synthetase  (n-C12:0) (EC 6.2.1.), encoded by k141_105_48 or k141_95_27 or (k141_105_48 and k141_57_91).
- Acyl carrier protein + ATP + Octanoate (n-C8:0) => AMP + Octanoyl-ACP (n-C8:0ACP) + Diphosphate in the cytosol. Acyl-[acyl-carrier-protein] synthetase  (n-C8:0) (EC 6.2.1.), encoded by k141_105_48 or k141_95_27 or (k141_105_48 and k141_57_91).
- 2 D-Alanine + ATP <=> ADP + D-Alanyl-D-alanine + H+ + Phosphate in the cytosol. D-alanine-D-alanine ligase (reversible) (EC 6.3.2.4), encoded by k141_96_129.
- D-Alanyl-D-alanine + ATP + UDP-N-acetylmuramoyl-L-alanyl-D-gamma-glutamyl-meso-2,6-diaminopimelate => ADP + H+ + Phosphate + UDP-N-acetylmuramoyl-L-alanyl-D-glutamyl-meso-2,6-diaminopimeloyl-D-alanyl-D-alanine in the cytosol. UDP-N-acetylmuramoyl-L-alanyl-D-glutamyl-meso-2,6-diaminopimeloyl-D-alanyl-D-alanine synthetase (EC 6.3.2.10), encoded by k141_96_177.
- Undecaprenyl phosphate + UDP-N-acetylmuramoyl-L-alanyl-D-glutamyl-meso-2,6-diaminopimeloyl-D-alanyl-D-alanine => Undecaprenyl-diphospho-N-acetylmuramoyl-L-alanyl-D-glutamyl-meso-2,6-diaminopimeloyl-D-alanyl-D-alanine + UMP in the cytosol. Phospho-N-acetylmuramoyl-pentapeptide-transferase (meso-2,6-diaminopimelate) (EC 2.7.8.13), encoded by k141_105_143.
- UDP-N-acetyl-D-glucosamine + Undecaprenyl-diphospho-N-acetylmuramoyl-L-alanyl-D-glutamyl-meso-2,6-diaminopimeloyl-D-alanyl-D-alanine => H+ + Undecaprenyl-diphospho-N-acetylmuramoyl-(N-acetylglucosamine)-L-ala-D-glu-meso-2,6-diaminopimeloyl-D-ala-D-ala + UDP in the cytosol. UDP-N-acetylglucosamine-N-acetylmuramyl-(pentapeptide)pyrophosphoryl-undecaprenol N-acetylglucosamine transferase (EC 2.4.1.227), encoded by k141_105_140.
- ATP [cytosol] + CoA [cytosol] + Decanoate (n-C10:0) [periplasm] + H+ [periplasm] => AMP [cytosol] + Decanoyl-CoA (n-C10:0CoA) [cytosol] + H+ [cytosol] + Diphosphate [cytosol]. Fatty-acid-CoA ligase (decanoate transport via vectoral Co-A coupling), encoded by k141_114_82 or k141_5_53 or k141_95_27 or k141_96_78.
- ATP [cytosol] + CoA [cytosol] + Dodecanoate (n-C12:0) [periplasm] + H+ [periplasm] => AMP [cytosol] + Dodecanoyl-CoA (n-C12:0CoA) [cytosol] + H+ [cytosol] + Diphosphate [cytosol]. Fatty-acid-CoA ligase (dodecanoate transport via vectoral Co-A coupling), encoded by k141_114_82 or k141_5_53 or k141_95_27 or k141_96_78.
- ATP [cytosol] + CoA [cytosol] + H+ [periplasm] + Tetradecanoate (n-C14:0) [periplasm] => AMP [cytosol] + H+ [cytosol] + Diphosphate [cytosol] + Tetradecanoyl-CoA (n-C14:0CoA) [cytosol]. Fatty-acid-CoA ligase (tetradecanoate transport via vectoral Co-A coupling), encoded by k141_114_82 or k141_5_53 or k141_95_27 or k141_96_78.
- H2O + Tetradecanoyl-CoA (n-C14:0CoA) => CoA + H+ + Tetradecanoate (n-C14:0) in the cytosol. Fatty-acid-CoA thioesterase (tetradecanoate) (EC 3.1.2.2), no gene assigned.
- ATP [cytosol] + CoA [cytosol] + H+ [periplasm] + Tetradecenoate (n-C14:1) [periplasm] => AMP [cytosol] + H+ [cytosol] + Diphosphate [cytosol] + Tetradecenoyl-CoA (n-C14:1CoA) [cytosol]. Fatty-acid-CoA ligase (tetradecenoate transport via vectoral Co-A coupling), encoded by k141_114_82 or k141_5_53 or k141_95_27 or k141_96_78.
- H2O + Tetradecenoyl-CoA (n-C14:1CoA) => CoA + H+ + Tetradecenoate (n-C14:1) in the cytosol. Fatty-acid-CoA thioesterase (tetradecenoate), no gene assigned.
- ATP [cytosol] + CoA [cytosol] + H+ [periplasm] + Hexadecanoate (n-C16:0) [periplasm] => AMP [cytosol] + H+ [cytosol] + Palmitoyl-CoA (n-C16:0CoA) [cytosol] + Diphosphate [cytosol]. Fatty-acid-CoA ligase (hexadecanoate transport via vectoral Co-A coupling), encoded by k141_114_82 or k141_5_53 or k141_95_27 or k141_96_78.
- H2O + Palmitoyl-CoA (n-C16:0CoA) => CoA + H+ + Hexadecanoate (n-C16:0) in the cytosol. Fatty-acid-CoA thioesterase (hexadecanoate) (EC 3.1.2.2, 3.1.2.22), no gene assigned.
- ATP [cytosol] + CoA [cytosol] + H+ [periplasm] + Hexadecenoate (n-C16:1) [periplasm] => AMP [cytosol] + H+ [cytosol] + Hexadecenoyl-CoA (n-C16:1CoA) [cytosol] + Diphosphate [cytosol]. Fatty-acid-CoA ligase (hexadecenoate transport via vectoral Co-A coupling), encoded by k141_114_82 or k141_5_53 or k141_95_27 or k141_96_78.
- H2O + Hexadecenoyl-CoA (n-C16:1CoA) => CoA + H+ + Hexadecenoate (n-C16:1) in the cytosol. Fatty-acid-CoA thioesterase (hexadecenoate), no gene assigned.
- ATP [cytosol] + CoA [cytosol] + H+ [periplasm] + Octadecanoate (n-C18:0) [periplasm] => AMP [cytosol] + H+ [cytosol] + Diphosphate [cytosol] + Stearoyl-CoA (n-C18:0CoA) [cytosol]. Fatty-acid-CoA ligase (octadecanoate transport via vectoral Co-A coupling), encoded by k141_114_82 or k141_5_53 or k141_95_27 or k141_96_78.
- H2O + Stearoyl-CoA (n-C18:0CoA) => CoA + H+ + Octadecanoate (n-C18:0) in the cytosol. Fatty-acid-CoA thioesterase (octadecanoate) (EC 3.1.2.2), no gene assigned.
- ATP [cytosol] + CoA [cytosol] + H+ [periplasm] + Octadecenoate (n-C18:1) [periplasm] => AMP [cytosol] + H+ [cytosol] + Octadecenoyl-CoA (n-C18:1CoA) [cytosol] + Diphosphate [cytosol]. Fatty-acid-CoA ligase (octadecenoate transport via vectoral Co-A coupling), encoded by k141_114_82 or k141_5_53 or k141_95_27 or k141_96_78.
- ATP [cytosol] + CoA [cytosol] + H+ [periplasm] + Hexanoate (n-C6:0) [periplasm] => AMP [cytosol] + H+ [cytosol] + Hexanoyl-CoA (n-C6:0CoA) [cytosol] + Diphosphate [cytosol]. Fatty-acid-CoA ligase (hexanoate transport via vectoral Co-A coupling), encoded by k141_114_82 or k141_5_53 or k141_95_27 or k141_96_78.
- H2O + Hexanoyl-CoA (n-C6:0CoA) => CoA + H+ + Hexanoate (n-C6:0) in the cytosol. Fatty-acid-CoA thioesterase (hexanoate), no gene assigned.
- ATP [cytosol] + CoA [cytosol] + H+ [periplasm] + Octanoate (n-C8:0) [periplasm] => AMP [cytosol] + H+ [cytosol] + Octanoyl-CoA (n-C8:0CoA) [cytosol] + Diphosphate [cytosol]. Fatty-acid-CoA ligase (octanoate transport via vectoral Co-A coupling), encoded by k141_114_82 or k141_5_53 or k141_95_27 or k141_96_78.
- Acetyl-CoA + D-Glucosamine 1-phosphate => N-Acetyl-D-glucosamine 1-phosphate + CoA + H+ in the cytosol. Glucosamine-1-phosphate N-acetyltransferase (EC 2.3.1.157, 2.3.1.4), encoded by k141_108_124 or k141_11_43 or k141_58_1 or k141_99_145.
- N-Acetyl-D-glucosamine 1-phosphate + H+ + UTP => Diphosphate + UDP-N-acetyl-D-glucosamine in the cytosol. UDP-N-acetylglucosamine diphosphorylase (EC 2.7.7.23), encoded by k141_108_124 or k141_11_43 or k141_58_1 or k141_99_145.
- Phosphoenolpyruvate + UDP-N-acetyl-D-glucosamine => Phosphate + UDP-N-acetyl-3-O-(1-carboxyvinyl)-D-glucosamine in the cytosol. UDP-N-acetylglucosamine 1-carboxyvinyltransferase (EC 2.5.1.7), encoded by k141_4_251.
- H+ + NADPH + UDP-N-acetyl-3-O-(1-carboxyvinyl)-D-glucosamine => NADP+ + UDP-N-acetylmuramate in the cytosol. UDP-N-acetylenolpyruvoylglucosamine reductase (EC 1.3.1.98), encoded by k141_137_153.
- L-Alanine + ATP + UDP-N-acetylmuramate => ADP + H+ + Phosphate + UDP-N-acetylmuramoyl-L-alanine in the cytosol. UDP-N-acetylmuramoyl-L-alanine synthetase (EC 6.3.2.8), encoded by k141_105_139 or k141_105_142.
- ATP + D-Glutamate + UDP-N-acetylmuramoyl-L-alanine => ADP + H+ + Phosphate + UDP-N-acetylmuramoyl-L-alanyl-D-glutamate in the cytosol. UDP-N-acetylmuramoyl-L-alanyl-D-glutamate synthetase (EC 6.3.2.9), encoded by k141_105_142.
- Meso-2,6-Diaminoheptanedioate + ATP + UDP-N-acetylmuramoyl-L-alanyl-D-glutamate => ADP + H+ + Phosphate + UDP-N-acetylmuramoyl-L-alanyl-D-gamma-glutamyl-meso-2,6-diaminopimelate in the cytosol. UDP-N-acetylmuramoyl-L-alanyl-D-glutamyl-meso-2,6-diaminopimelate synthetase (EC 6.3.2.13), encoded by k141_105_144.
- D-Glucose 1-phosphate + H+ + UTP => Diphosphate + UDPglucose in the cytosol. UTP-glucose-1-phosphate uridylyltransferase (irreversible) (EC 2.7.7.64, 2.7.7.9), encoded by k141_108_124 or k141_58_1 or k141_99_136.
- D-Fructose 6-phosphate + L-Glutamine => D-Glucosamine 6-phosphate + L-Glutamate in the cytosol. Glutamine-fructose-6-phosphate transaminase (EC 2.6.1.16), encoded by k141_79_221 or k141_99_125.
- D-Glucosamine 1-phosphate <=> D-Glucosamine 6-phosphate in the cytosol. Phosphoglucosamine mutase (EC 5.4.2.10), encoded by k141_108_195 or k141_39_83.
- D-Glutamate <=> L-Glutamate in the cytosol. Glutamate racemase (EC 5.1.1.3), encoded by k141_96_118.
- GDP + H+ + D-Mannose 1-phosphate => GDP-D-mannose + Phosphate in the cytosol. Mannose-1-phosphate guanylyltransferase (GDP) (EC 2.7.7.22), encoded by k141_33_197 or k141_36_35 or k141_5_52 or k141_99_153.
- H2O + 1D-myo-Inositol 1-phosphate => Myo-Inositol + Phosphate in the cytosol. Myo-inositol 1-phosphatase (EC 3.1.3.25), encoded by k141_5_73.
- H2O + Undecaprenyl diphosphate => H+ + Phosphate + Undecaprenyl phosphate in the cytosol. Undecaprenyl-diphosphatase, encoded by k141_100_7 or k141_61_63.
- H2O + Undecaprenyl diphosphate => H+ + Phosphate + Undecaprenyl phosphate in the extracellular space. Undecaprenyl-diphosphatase (periplasm), encoded by k141_61_63.